Glycerophospholipid metabolism in Lactiplantibacillus plantarum
Subsystem of Lactobacillus plantarum strain 1 (Tjmoutinho/Lactobacillus), a genome-scale metabolic model of Lactiplantibacillus plantarum. It holds 10 reactions and 10 genes.
The model file names no subsystems; reactions are grouped by the subsystem or pathway that their identifiers have in BiGG, VMH, KEGG or MetaCyc, so a group may be only a fragment of its pathway.

reaction | equation | compartment | EC | gene rule | PMID
sn-Glycero-3-phosphocholine glycerophosphohydrolase | H2O + Glycerophosphocholine -> H+ + Glycerol-3-phosphate + Choline | cytosol | 3.1.4.2, 3.1.4.46 | 1590_._271_._peg_._1293 or 1590_._271_._peg_._1526 or 1590_._271_._peg_._2376 | -
sn-Glycerol-3-phosphate:oxygen 2-oxidoreductase | O2 + Glycerol-3-phosphate -> H2O2 + Glycerone-phosphate | cytosol | 1.1.3.21 | 1590_._271_._peg_._412 | -
sn-Glycerol-3-phosphate:NADP+ 2-oxidoreductase | NADP + Glycerol-3-phosphate <-> NADPH + H+ + Glycerone-phosphate | cytosol | 1.1.1.94 | 1590_._271_._peg_._768 or 1590_._271_._peg_._768 | -
sn-Glycerol-3-phosphate:NAD+ 2-oxidoreductase | NAD + Glycerol-3-phosphate <-> NADH + H+ + Glycerone-phosphate | cytosol | 1.1.1.8, 1.1.1.94 | 1590_._271_._peg_._768 or 1590_._271_._peg_._768 | -
Acyl-CoA:glycerone-phosphate O-acyltransferase | Glycerone-phosphate + Acyl-CoA <-> CoA + Acylglycerone phosphate | cytosol | 2.3.1.42 | 1590_._271_._peg_._2342 | -
sn-Glycero-3-phosphoethanolamine glycerophosphohydrolase | H2O + Glycerophosphoethanolamine <-> H+ + Glycerol-3-phosphate + Aminoethanol | cytosol | 3.1.4.2, 3.1.4.46 | 1590_._271_._peg_._1293 or 1590_._271_._peg_._1526 or 1590_._271_._peg_._2376 | -
CTP:sn-glycerol-3-phosphate cytidylyltransferase | CTP + Glycerol-3-phosphate <-> PPi + CDPglycerol | cytosol | 2.7.7.39 | 1590_._271_._peg_._1226 | -
ethanolamine ammonia-lyase (acetaldehyde-forming) | Aminoethanol <-> NH3 + Acetaldehyde | cytosol | 4.3.1.7 | 1590_._271_._peg_._2940 | -
ATP:choline phosphotransferase | ATP + Choline <-> ADP + H+ + Phosphocholine | cytosol | 2.7.1.32 | 1590_._271_._peg_._1668 | -
CTP:ethanolamine-phosphate cytidylyltransferase | CTP + Phosphoethanolamine <-> PPi + CDPethanolamine | cytosol | 2.7.7.14 | 1590_._271_._peg_._1485 | -

Genes: 1590_._271_._peg_._2940, 1590_._271_._peg_._412, 1590_._271_._peg_._768, 1590_._271_._peg_._1293, 1590_._271_._peg_._1526, 1590_._271_._peg_._2376, 1590_._271_._peg_._1485, 1590_._271_._peg_._1668, 1590_._271_._peg_._2342, 1590_._271_._peg_._1226